# Cardiolipin Biosynthesis CL(18:2(9Z,12Z)/16:0/20:4(5Z,8Z,11Z,14Z)/18:4(6Z,9Z,12Z,15Z)) (SMP0216956)

Organism: Homo sapiens
Category: Metabolite Pathway / Metabolic

## Description
Cardiolipin (CL) is an important component of the inner mitochondrial membrane where it constitutes about 20% of the total lipid composition. It is essential for the optimal function of numerous enzymes that are involved in mitochondrial energy metabolism (Wikipedia). Cardiolipin biosynthesis occurs mainly in the mitochondria, but there also exists an alternative synthesis route for CDP-diacylglycerol that takes place in the endoplasmic reticulum. This second route may supplement this pathway. All membrane-localized enzymes are coloured dark green in the image. First, dihydroxyacetone phosphate (or glycerone phosphate) from glycolysis is used by the cytosolic enzyme glycerol-3-phosphate dehydrogenase [NAD(+)] to synthesize sn-glycerol 3-phosphate. Second, the mitochondrial outer membrane enzyme glycerol-3-phosphate acyltransferase esterifies an acyl-group to the sn-1 position of sn-glycerol 3-phosphate to form 1-acyl-sn-glycerol 3-phosphate (lysophosphatidic acid or LPA). Third, the enzyme 1-acyl-sn-glycerol-3-phosphate acyltransferase converts LPA into phosphatidic acid (PA or 1,2-diacyl-sn-glycerol 3-phosphate) by esterifying an acyl-group to the sn-2 position of the glycerol backbone. PA is then transferred to the inner mitochondrial membrane to continue cardiolipin synthesis. Fourth, magnesium-dependent phosphatidate cytidylyltransferase catalyzes the conversion of PA into CDP-diacylglycerol. Fifth, CDP-diacylglycerol--glycerol-3-phosphate 3-phosphatidyltransferase synthesizes phosphatidylglycerophosphate (PGP). Sixth, phosphatidylglycerophosphatase and protein-tyrosine phosphatase dephosphorylates PGP to form phosphatidylglycerol (PG). Last, cardiolipin synthase catalyzes the synthesis of cardiolipin by transferring a phosphatidyl group from a second CDP-diacylglycerol to PG. It requires a divalent metal cation cofactor.

## References
PMID 16678169, PMID 21173190, PMID 22409430, PMID 16460752, PMID 24549054, PMID 7772607, PMID 14702039, PMID 17974005